1768.39 (emmamglass/ProbioticsAndWomensHealth): Aminobenzoate degradation
Organism: Mycobacterium kansasii
12 reactions and 27 genes.
The model file names no subsystems; reactions are grouped by the subsystem or pathway that their identifiers have in BiGG, VMH, KEGG or MetaCyc, so a group may be only a fragment of its pathway.
Identifiers like vma:VAB18032_09820 are KEGG genes, often of other species, which seem to stand in for this genome's matching genes.

- 4-Hydroxybenzoylformate + H+ -> p-Hydroxybenzaldehyde + CO2 in the cytosol. 4-Hydroxybenzoylformate carboxy-lyase (EC 4.1.1.7), encoded by vma:VAB18032_09820.
- Benzoylformate + H+ -> CO2 + Benzaldehyde in the cytosol. Benzoylformate Carboxy-Lyase (Benzaldehyde-Forming) (EC 4.1.1.7), encoded by vma:VAB18032_09820.
- 4-Hydroxy-5-methoxy-1,3-benzenedicarboxylate + H+ -> CO2 + Vanillate in the cytosol. 5-carboxyvanillate 5-carboxy-lyase (vanillate-forming), encoded by brf:E4M01_02255 or rsb:RS694_00765 or rdi:CMV14_14525.
- NADH + O2 + Vanillate + H+ -> NAD + Formaldehyde + Protocatechuate + H2O in the cytosol. vanillate:oxygen oxidoreductase (demethylating) (EC 1.14.13.82), encoded by bue:BRPE67_CCDS09760 or smal:SMALA_4661 or csa:Csal_0343 or ppru:FDP22_15025 or pvr:PverR02_09840.
- Vanillin + H2O + NAD <-> NADH + 2 H+ + Vanillate in the cytosol. vanillin:NAD oxidoreductase (EC 1.2.1.67), encoded by phr:C6569_00880.
- Benzoyl phosphate + H2O -> Benzoate + Phosphate + H+ in the cytosol. Benzoyl phosphate phosphohydrolase (EC 3.6.1.7), encoded by mkn:MKAN_24080 or pecq:AD017_30410.
- Thiobenzamide + NADPH + O2 + H+ <-> Thiobenzamide S-oxide + H2O + NADP in the cytosol. rxn07627 (EC 1.14.13.-), encoded by nsn:EXE58_08885 or mkn:MKAN_13775 or rav:AAT18_01850 or mkn:MKAN_14405.
- Thiobenzamide S-oxide + NADPH + O2 + H+ <-> Thiobenzamide S,S-dioxide + H2O + NADP in the cytosol. rxn07628 (EC 1.14.13.-), encoded by nsn:EXE58_08885 or mkn:MKAN_13775 or rav:AAT18_01850 or mkn:MKAN_14405.
- 4-Nitrophenyl phosphate + H2O <-> PNP + Phosphate in the cytosol. 4-Nitrophenylphosphatase (EC 3.1.3.1, 3.1.3.2, 3.1.3.41), encoded by hhb:Hhub_2027.
- Nitrobenzol + O2 + 2 H+ <-> Nitrite + Catechol in the cytosol. Nitrobenzene 1,2-Dioxygenase (EC 1.14.-.-), encoded by bana:BARAN1_0305.
- Cyanobenzene + H2O <-> Benzamide in the cytosol. benzamide hydro-lyase (EC 4.2.1.84), encoded by shy:SHJG_0832 or bbar:RHAL1_02254.
- Benzamide + H2O -> NH3 + Benzoate in the cytosol. Acylamide aminohydrolase (EC 3.5.1.4), encoded by mkn:MKAN_11480 or mkn:MKAN_10420 or mkn:MKAN_06715 or lagg:B0E33_10030 or mkn:MKAN_04770 or mkn:MKAN_24340 or mkn:MKAN_10930.

Genes: bue:BRPE67_CCDS09760, smal:SMALA_4661, csa:Csal_0343, ppru:FDP22_15025, pvr:PverR02_09840, vma:VAB18032_09820, brf:E4M01_02255, rsb:RS694_00765, rdi:CMV14_14525, mkn:MKAN_24080, pecq:AD017_30410, nsn:EXE58_08885, mkn:MKAN_13775, rav:AAT18_01850, mkn:MKAN_14405, mkn:MKAN_11480, mkn:MKAN_10420, mkn:MKAN_06715, lagg:B0E33_10030, mkn:MKAN_04770, mkn:MKAN_24340, mkn:MKAN_10930, hhb:Hhub_2027, bana:BARAN1_0305, shy:SHJG_0832, bbar:RHAL1_02254, phr:C6569_00880